One subsystem of Lactobacillus rhamnosus strain 186_LRHA (Tjmoutinho/Lactobacillus), a genome-scale metabolic model of Lacticaseibacillus rhamnosus: 12 reactions and 8 genes.
The model file names no subsystems; reactions are grouped by the subsystem or pathway that their identifiers have in BiGG, VMH, KEGG or MetaCyc, so a group may be only a fragment of its pathway.

1. ATP:L-glutamate 5-phosphotransferase, EC 2.7.2.11
   ATP + L-Glutamate ⇌ ADP + L-Glutamyl 5-phosphate  (cytosol)
   Genes: 47715__SBML_DOTeSBML_DOT__peg_._2434

2. L-glutamate-5-semialdehyde:NADP+ 5-oxidoreductase (phosphorylating), EC 1.2.1.41
   NADPH + H+ + L-Glutamyl 5-phosphate → NADP + Phosphate + L-Glutamate5-semialdehyde  (cytosol)
   Genes: 47715__SBML_DOTeSBML_DOT__peg_._2433

3. L-glutamate 5-semialdehyde dehydratase (spontaneous)
   L-Glutamate5-semialdehyde → H2O + H+ + 1-Pyrroline-5-carboxylate  (cytosol)

4. L-Proline:NADP+ 5-oxidoreductase, EC 1.5.1.2
   NADP + L-Proline ⇌ NADPH + 2 H+ + 1-Pyrroline-5-carboxylate  (cytosol)
   Genes: 47715__SBML_DOTeSBML_DOT__peg_._520

5. L-Proline:NAD+ 5-oxidoreductase, EC 1.5.1.2
   NAD + L-Proline ⇌ NADH + 2 H+ + 1-Pyrroline-5-carboxylate  (cytosol)
   Genes: 47715__SBML_DOTeSBML_DOT__peg_._520

6. L-Ornithine:2-oxo-acid aminotransferase, EC 2.6.1.13
   L-Glutamate + L-Glutamate5-semialdehyde → 2-Oxoglutarate + Ornithine  (cytosol)

7. L-ornithine carboxy-lyase (putrescine-forming), EC 4.1.1.17
   Ornithine + H+ → CO2 + Putrescine  (cytosol)
   Genes: 47715__SBML_DOTeSBML_DOT__peg_._2378 or 47715__SBML_DOTeSBML_DOT__peg_._2074

8. L-Arginine:4-aminobutanoate amidinotransferase, EC 2.1.4.1
   L-Arginine + GABA ⇌ Ornithine + 4-Guanidinobutanoate  (cytosol)
   Genes: 47715__SBML_DOTeSBML_DOT__peg_._1280

9. gamma-glutamyl-gamma aminobutyric acid dehydrogenase, EC 1.2.1.-
   H2O + NADP + gamma-glutamyl-gamma-butyraldehyde → NADPH + 2 H+ + gamma-Glutamyl-GABA  (cytosol)
   Genes: 47715__SBML_DOTeSBML_DOT__peg_._2071

10. 4-Guanidinobutanamide amidohydrolase, EC 3.5.1.4
   H2O + 4-Guanidinobutanamide → NH3 + 4-Guanidinobutanoate  (cytosol)
   Genes: 47715__SBML_DOTeSBML_DOT__peg_._2269

11. 4-aminobutanal:NAD+ 1-oxidoreductase, EC 1.2.1.-, 1.2.1.19, 1.2.1.3
   H2O + NAD + 4-Aminobutanal → NADH + 2 H+ + GABA  (cytosol)
   Genes: 47715__SBML_DOTeSBML_DOT__peg_._2071

12. rxn05126, EC 1.2.1.-
   H2O + NAD + gamma-glutamyl-gamma-butyraldehyde → NADH + 2 H+ + gamma-Glutamyl-GABA  (cytosol)
   Genes: 47715__SBML_DOTeSBML_DOT__peg_._2071

Subsystem: Arginine and proline metabolism